One subsystem of BC02_66 (blhansen/GEM_method_review), a genome-scale metabolic model of an organism or community that the file does not name: 13 reactions and 2 genes.
The model file names no subsystems; reactions are grouped by the subsystem or pathway that their identifiers have in BiGG, VMH, KEGG or MetaCyc, so a group may be only a fragment of its pathway.

reaction | equation | compartment | EC | gene rule | PMID
coenzyme A transport, peroxisomal | coenzyme A(4-) [cytoplasm] <=> coenzyme A(4-) [peroxisome] | several | - | - | -
carnitine-acetylcarnitine carrier, peroxisomal | O-acetyl-L-carnitine [peroxisome] + (R)-carnitine [cytoplasm] => O-acetyl-L-carnitine [cytoplasm] + (R)-carnitine [peroxisome] | several | - | HGNC:2342 | -
hydrogen peroxide peroxisomal transport via diffusion | hydrogen peroxide [cytoplasm] <=> hydrogen peroxide [peroxisome] | several | - | - | -
H2O transport, peroxisomal | water [cytoplasm] <=> water [peroxisome] | several | - | - | -
H transporter, peroxisome | proton [cytoplasm] <=> proton [peroxisome] | several | - | - | -
superoxide anion transport via diffusion (peroxisome) | superoxide [cytoplasm] <=> superoxide [peroxisome] | several | - | - | -
O2  transport, peroxisomal | dioxygen [cytoplasm] <=> dioxygen [peroxisome] | several | - | - | -
Diphosphate transporter, peroxisome | diphosphate(3-) [cytoplasm] <=> diphosphate(3-) [peroxisome] | several | - | - | -
Sterol carrier protein 2 | phytanoyl-CoA(4-) [cytoplasm] <=> phytanoyl-CoA(4-) [peroxisome] | several | - | HGNC:10606 | -
Sterol carrier protein 2 | 4,8 dimethylnonanoyl-CoA [cytoplasm] <=> 4,8 dimethylnonanoyl-CoA [peroxisome] | several | - | HGNC:10606 | -
lipid, flip-flop intracellular transport | 3alpha,7alpha,12alpha-trihydroxy-5beta-cholestan-26-oic acid [mitochondrion] <=> 3alpha,7alpha,12alpha-trihydroxy-5beta-cholestan-26-oic acid [peroxisome] | several | - | - | -
Postulated transport reaction | choloyl-CoA(4-) [peroxisome] <=> choloyl-CoA(4-) [cytoplasm] | several | - | - | -
Postulated transport reaction | propionyl-CoA(4-) [cytoplasm] <=> propionyl-CoA(4-) [peroxisome] | several | - | - | -

Subsystem: Transport, Peroxisomal